Alcanivorax-pacificus (paromita98/RECONSTRUCTION-OF-GENOME-SCALE-METABOLIC-MODEL): oleate beta-oxidation (thioesterase-dependent, yeast)
Organism: Isoalcanivorax pacificus
5 reactions and 2 genes.

1. 3-cis-Dodecenoyl-CoA delta3-cis-delta2-trans-isomerase (rxn02869_c0), EC 5.3.3.8
   (3Z)-Dodecenoyl-CoA ⇌ H+ + (2E)-Dodecenoyl-CoA  (cytosol)
   Genes: NZ_CP004387_1_2463094_2461097 or NZ_CP004387_1_2848754_2850901
   KEGG R04100; MetaNetX MNXR108657

2. cis,cis-3,6-Dodecadienoyl-CoA delta3-cis-delta2-trans-isomerase (rxn03254_c0), EC 5.3.3.8
   cis,cis-3,6-Dodecadienoyl-CoA ⇌ trans,cis-Lauro-2,6-dienoyl-CoA  (cytosol)
   Genes: NZ_CP004387_1_2463094_2461097 or NZ_CP004387_1_2848754_2850901
   KEGG R04756; MetaNetX MNXR109096

3. hexadecenoyl-coa cis-trans isomerization (rxn08706_c0), EC 5.3.3.8
   Hexadecenoyl-CoA → H+ + (2E)-Hexadecenoyl-CoA  (cytosol)
   Genes: NZ_CP004387_1_2463094_2461097 or NZ_CP004387_1_2848754_2850901

4. Octadecenoyl-coa cis-trans isomerization (rxn09038_c0), EC 5.3.3.8
   Octadecenoyl-CoA → (2E)-Octadecenoyl-CoA  (cytosol)
   Genes: NZ_CP004387_1_2463094_2461097 or NZ_CP004387_1_2848754_2850901

5. tetradecenoyl-coa cis-trans isomerization (rxn09288_c0), EC 5.3.3.8
   Tetradecenoyl-CoA → H+ + (2E)-Tetradecenoyl-CoA  (cytosol)
   Genes: NZ_CP004387_1_2463094_2461097 or NZ_CP004387_1_2848754_2850901

Genes: NZ_CP004387_1_2463094_2461097, NZ_CP004387_1_2848754_2850901